One subsystem of ecYeastGEM_LpH (SysBioChalmers/workshops), a genome-scale metabolic model of Saccharomyces cerevisiae S288C: 63 reactions and 19 genes.

1. 2-oxo-4-methyl-3-carboxypentanoate decarboxylation (No1)
   (2S)-2-isopropyl-3-oxosuccinate + H+ + 2.2474e-07 prot_P47176 → 4-methyl-2-oxopentanoate + CO2  (cytoplasm)
   Genes: BAT2

2. leucine transaminase (reversible) (No1)
   4-methyl-2-oxopentanoate + L-glutamate + 2.584e-07 prot_P47176 → 2-oxoglutarate + L-leucine  (cytoplasm)
   Genes: BAT2

3. 4-aminobutyrate transaminase (No1)
   2-oxoglutarate + gamma-aminobutyrate + 1.8038e-05 prot_P17649 → L-glutamate + succinic semialdehyde  (cytoplasm)
   Genes: UGA1

4. isoleucine transaminase (reversible) (No1)
   (S)-3-methyl-2-oxopentanoate + L-glutamate + 2.584e-07 prot_P47176 → 2-oxoglutarate + L-isoleucine  (cytoplasm)
   Genes: BAT2

5. isoleucine transaminase (No1)
   2-oxoglutarate + L-isoleucine + 2.584e-07 prot_P47176 → (S)-3-methyl-2-oxopentanoate + L-glutamate  (cytoplasm)
   Genes: BAT2

6. valine transaminase (reversible) (No1)
   3-methyl-2-oxobutanoate + L-glutamate + 2.584e-07 prot_P47176 → 2-oxoglutarate + L-valine  (cytoplasm)
   Genes: BAT2

7. leucine transaminase (No1)
   2-oxoglutarate + L-leucine + 3.0933e-07 prot_P47176 → 4-methyl-2-oxopentanoate + L-glutamate  (cytoplasm)
   Genes: BAT2

8. valine transaminase (No1)
   2-oxoglutarate + L-valine + 2.2474e-07 prot_P47176 → 3-methyl-2-oxobutanoate + L-glutamate  (cytoplasm)
   Genes: BAT2

9. 2-oxo-4-methyl-3-carboxypentanoate decarboxylation (No1)
   (2S)-2-isopropyl-3-oxosuccinate [mitochondrion] + H+ [mitochondrion] + 2.2474e-07 prot_P38891 [cytoplasm] → 4-methyl-2-oxopentanoate [mitochondrion] + CO2 [mitochondrion]
   Genes: BAT1

10. leucine transaminase (reversible) (No1)
   4-methyl-2-oxopentanoate [mitochondrion] + L-glutamate [mitochondrion] + 2.584e-07 prot_P38891 [cytoplasm] → 2-oxoglutarate [mitochondrion] + L-leucine [mitochondrion]
   Genes: BAT1

11. isoleucine transaminase (No1)
   2-oxoglutarate [mitochondrion] + L-isoleucine [mitochondrion] + 2.584e-07 prot_P38891 [cytoplasm] → (S)-3-methyl-2-oxopentanoate [mitochondrion] + L-glutamate [mitochondrion]
   Genes: BAT1

12. isoleucine transaminase (reversible) (No1)
   (S)-3-methyl-2-oxopentanoate [mitochondrion] + L-glutamate [mitochondrion] + 2.584e-07 prot_P38891 [cytoplasm] → 2-oxoglutarate [mitochondrion] + L-isoleucine [mitochondrion]
   Genes: BAT1

13. leucine transaminase (No1)
   2-oxoglutarate [mitochondrion] + L-leucine [mitochondrion] + 3.0933e-07 prot_P38891 [cytoplasm] → 4-methyl-2-oxopentanoate [mitochondrion] + L-glutamate [mitochondrion]
   Genes: BAT1

14. valine transaminase, mitochondiral (reversible) (No1)
   3-methyl-2-oxobutanoate [mitochondrion] + L-glutamate [mitochondrion] + 2.584e-07 prot_P38891 [cytoplasm] → 2-oxoglutarate [mitochondrion] + L-valine [mitochondrion]
   Genes: BAT1

15. oxoglutarate dehydrogenase (lipoamide) (No1)
   2-oxoglutarate [mitochondrion] + H+ [mitochondrion] + lipoamide [mitochondrion] + 9.992e-06 prot_P09624 [cytoplasm] + 9.992e-06 prot_P19262 [cytoplasm] + 9.992e-06 prot_P20967 [cytoplasm] → CO2 [mitochondrion] + S(8)-succinyldihydrolipoamide [mitochondrion]
   Genes: KGD2 and LPD1 and KGD1

16. oxoglutarate dehydrogenase (dihydrolipoamide S-succinyltransferase) (No1)
   CoA [mitochondrion] + S(8)-succinyldihydrolipoamide [mitochondrion] + 9.992e-06 prot_P09624 [cytoplasm] + 9.992e-06 prot_P19262 [cytoplasm] + 9.992e-06 prot_P20967 [cytoplasm] → dihydrolipoamide [mitochondrion] + succinyl-CoA [mitochondrion]
   Genes: KGD2 and LPD1 and KGD1

17. glycine-cleavage complex (lipoamide) (arm)
   dihydrolipoamide + NAD → pmet_r_0505  (mitochondrion)
   Genes: (GCV3 and GCV1 and LPD1 and GCV2) or (KGD2 and LPD1 and KGD1)

18. glycine-cleavage complex (lipoamide) (No1)
   3.0899e-07 prot_P09624 [cytoplasm] + 3.0899e-07 prot_P39726 [cytoplasm] + 3.0899e-07 prot_P48015 [cytoplasm] + 3.0899e-07 prot_P49095 [cytoplasm] + pmet_r_0505 [mitochondrion] → H+ [mitochondrion] + lipoamide [mitochondrion] + NADH [mitochondrion]
   Genes: GCV3 and GCV1 and LPD1 and GCV2

19. glycine-cleavage complex (lipoamide) (No1)
   H+ [mitochondrion] + L-glycine [mitochondrion] + lipoamide [mitochondrion] + 4.2801e-07 prot_P09624 [cytoplasm] + 4.2801e-07 prot_P39726 [cytoplasm] + 4.2801e-07 prot_P48015 [cytoplasm] + 4.2801e-07 prot_P49095 [cytoplasm] → CO2 [mitochondrion] + S(8)-aminomethyldihydrolipoamide [mitochondrion]
   Genes: GCV3 and GCV1 and LPD1 and GCV2

20. glycine-cleavage system (lipoamide) (No1)
   S(8)-aminomethyldihydrolipoamide [mitochondrion] + THF [mitochondrion] + 1.6898e-07 prot_P09624 [cytoplasm] + 1.6898e-07 prot_P39726 [cytoplasm] + 1.6898e-07 prot_P48015 [cytoplasm] + 1.6898e-07 prot_P49095 [cytoplasm] → 5,10-methylenetetrahydrofolate [mitochondrion] + ammonium [mitochondrion] + dihydrolipoamide [mitochondrion]
   Genes: GCV3 and GCV1 and LPD1 and GCV2

21. glycine-cleavage complex (lipoamide) (No2)
   9.992e-06 prot_P09624 [cytoplasm] + pmet_r_0505 [mitochondrion] + 9.992e-06 prot_P19262 [cytoplasm] + 9.992e-06 prot_P20967 [cytoplasm] → H+ [mitochondrion] + lipoamide [mitochondrion] + NADH [mitochondrion]
   Genes: KGD2 and LPD1 and KGD1

22. valine transaminase, mitochondiral (No1)
   2-oxoglutarate [mitochondrion] + L-valine [mitochondrion] + 2.2474e-07 prot_P38891 [cytoplasm] → 3-methyl-2-oxobutanoate [mitochondrion] + L-glutamate [mitochondrion]
   Genes: BAT1

23. acetyl-CoA C-acyltransferase (palmitoyl-CoA) (No1)
   3-oxooctadecanoyl-CoA [peroxisome] + CoA [peroxisome] + 1.8769e-05 prot_P27796 [cytoplasm] → acetyl-CoA [peroxisome] + palmitoyl-CoA [peroxisome]
   Genes: POT1

24. acetyl-CoA C-acyltransferase (tetracosanoyl-CoA) (No1)
   3-oxohexacosanoyl-CoA [peroxisome] + CoA [peroxisome] + 1.8769e-05 prot_P27796 [cytoplasm] → acetyl-CoA [peroxisome] + tetracosanoyl-CoA [peroxisome]
   Genes: POT1

25. acetyl-CoA C-acyltransferase (myristoyl-CoA) (No1)
   3-oxopalmitoyl-CoA [peroxisome] + CoA [peroxisome] + 1.8769e-05 prot_P27796 [cytoplasm] → acetyl-CoA [peroxisome] + myristoyl-CoA [peroxisome]
   Genes: POT1

26. acetyl-CoA C-acyltransferase (lauroyl-CoA) (No1)
   3-oxotetradecanoyl-CoA [peroxisome] + CoA [peroxisome] + 1.8769e-05 prot_P27796 [cytoplasm] → acetyl-CoA [peroxisome] + lauroyl-CoA [peroxisome]
   Genes: POT1

27. acetyl-CoA C-acyltransferase (octanoyl-CoA) (No1)
   3-oxodecanoyl-CoA [peroxisome] + CoA [peroxisome] + 1.8769e-05 prot_P27796 [cytoplasm] → acetyl-CoA [peroxisome] + octanoyl-CoA [peroxisome]
   Genes: POT1

28. acetyl-CoA C-acyltransferase (decanoyl-CoA) (No1)
   3-oxolauroyl-CoA [peroxisome] + CoA [peroxisome] + 1.8769e-05 prot_P27796 [cytoplasm] → acetyl-CoA [peroxisome] + decanoyl-CoA [peroxisome]
   Genes: POT1

29. aldehyde dehydrogenase (acetaldehyde, NADP) (No1)
   acetaldehyde + H2O + NADP(+) + 1.2626e-05 prot_P54115 → acetate + 2 H+ + NADPH  (cytoplasm)
   Genes: ALD6

30. aldehyde dehydrogenase (acetylaldehyde, NAD) (No1)
   acetaldehyde [mitochondrion] + H2O [mitochondrion] + NAD [mitochondrion] + 7.7375e-06 prot_P46367 [cytoplasm] → acetate [mitochondrion] + 2 H+ [mitochondrion] + NADH [mitochondrion]
   Genes: ALD4

31. aldehyde dehydrogenase (acetylaldehyde, NADP) (arm)
   acetaldehyde + H2O + NADP(+) → pmet_r_0175  (mitochondrion)
   Genes: ALD5 or ALD4

32. aldehyde dehydrogenase (acetylaldehyde, NADP) (No1)
   pmet_r_0175 [mitochondrion] + 7.7375e-06 prot_P40047 [cytoplasm] → acetate [mitochondrion] + 2 H+ [mitochondrion] + NADPH [mitochondrion]
   Genes: ALD5

33. aldehyde dehydrogenase (acetylaldehyde, NADP) (No2)
   7.7375e-06 prot_P46367 [cytoplasm] + pmet_r_0175 [mitochondrion] → acetate [mitochondrion] + 2 H+ [mitochondrion] + NADPH [mitochondrion]
   Genes: ALD4

34. aldehyde dehydrogenase (indole-3-acetaldehyde, NAD) (No1)
   H2O [mitochondrion] + indol-3-ylacetaldehyde [mitochondrion] + NAD [mitochondrion] + 3.9085e-06 prot_P46367 [cytoplasm] → 2 H+ [mitochondrion] + indole-3-acetate [mitochondrion] + NADH [mitochondrion]
   Genes: ALD4

35. aldehyde dehydrogenase (indole-3-acetaldehyde, NADP) (No1)
   H2O + indol-3-ylacetaldehyde + NADP(+) + 1.2626e-05 prot_P54115 → 2 H+ + indole-3-acetate + NADPH  (cytoplasm)
   Genes: ALD6

36. aldehyde dehydrogenase (indole-3-acetaldehyde, NADP) (arm)
   H2O + indol-3-ylacetaldehyde + NADP(+) → pmet_r_0178  (mitochondrion)
   Genes: ALD5 or ALD4

37. aldehyde dehydrogenase (indole-3-acetaldehyde, NADP) (No1)
   3.9085e-06 prot_P40047 [cytoplasm] + pmet_r_0178 [mitochondrion] → 2 H+ [mitochondrion] + indole-3-acetate [mitochondrion] + NADPH [mitochondrion]
   Genes: ALD5

38. aldehyde dehydrogenase (indole-3-acetaldehyde, NADP) (No2)
   3.9085e-06 prot_P46367 [cytoplasm] + pmet_r_0178 [mitochondrion] → 2 H+ [mitochondrion] + indole-3-acetate [mitochondrion] + NADPH [mitochondrion]
   Genes: ALD4

39. Aminobutyraldehyde dehydrogenase (No1)
   4-aminobutanal [mitochondrion] + H2O [mitochondrion] + NAD [mitochondrion] + 3.9085e-06 prot_P46367 [cytoplasm] → gamma-aminobutyrate [mitochondrion] + 2 H+ [mitochondrion] + NADH [mitochondrion]
   Genes: ALD4

40. glycine cleavage system (No1)
   L-glycine [mitochondrion] + NAD [mitochondrion] + THF [mitochondrion] + 1.6898e-07 prot_P09624 [cytoplasm] + 1.6898e-07 prot_P39726 [cytoplasm] + 1.6898e-07 prot_P48015 [cytoplasm] + 1.6898e-07 prot_P49095 [cytoplasm] → 5,10-methylenetetrahydrofolate [mitochondrion] + ammonium [mitochondrion] + CO2 [mitochondrion] + NADH [mitochondrion]
   Genes: GCV3 and GCV1 and LPD1 and GCV2

41. pyruvate dehydrogenase (No1)
   CoA [mitochondrion] + NAD [mitochondrion] + pyruvate [mitochondrion] + 3.9739e-06 prot_P09624 [cytoplasm] + 3.9739e-06 prot_P12695 [cytoplasm] + 3.9739e-06 prot_P16387 [cytoplasm] + 3.9739e-06 prot_P16451 [cytoplasm] + 3.9739e-06 prot_P32473 [cytoplasm] → acetyl-CoA [mitochondrion] + CO2 [mitochondrion] + NADH [mitochondrion]
   Genes: PDB1 and PDA1 and LPD1 and PDX1 and LAT1

42. acetyl-CoA C-acetyltransferase (No1)
   2 acetyl-CoA [mitochondrion] + 3.0864e-07 prot_P41338 [cytoplasm] → acetoacetyl-CoA [mitochondrion] + CoA [mitochondrion]
   Genes: ERG10

43. hydroxymethylglutaryl CoA synthase (No1)
   acetoacetyl-CoA [mitochondrion] + acetyl-CoA [mitochondrion] + H2O [mitochondrion] + 0.00066934 prot_P54839 [cytoplasm] → 3-hydroxy-3-methylglutaryl-CoA [mitochondrion] + CoA [mitochondrion] + H+ [mitochondrion]
   Genes: ERG13

44. acetyl-CoA C-acetyltransferase (reversible) (No1)
   acetoacetyl-CoA [mitochondrion] + CoA [mitochondrion] + 5.5556e-11 prot_P41338 [cytoplasm] → 2 acetyl-CoA [mitochondrion]
   Genes: ERG10

45. tetrahydrofolate aminomethyltransferase (No1)
   5,10-methenyl-THF [mitochondrion] + H2O [mitochondrion] + 1.6898e-07 prot_P09624 [cytoplasm] + 1.6898e-07 prot_P39726 [cytoplasm] + 1.6898e-07 prot_P48015 [cytoplasm] + 1.6898e-07 prot_P49095 [cytoplasm] → 5-formyltetrahydrofolic acid [mitochondrion] + H+ [mitochondrion]
   Genes: GCV3 and GCV1 and LPD1 and GCV2

46. acetyl-CoA C-acyltransferase (acetyl-CoA) (No1)
   CoA [peroxisome] + acetoacetyl-CoA [peroxisome] + 1.8769e-05 prot_P27796 [cytoplasm] → 2 acetyl-CoA [peroxisome]
   Genes: POT1

47. acetyl-CoA C-acyltransferase (butanoyl-CoA) (No1)
   CoA [peroxisome] + 3-oxohexanoyl-CoA [peroxisome] + 1.8769e-05 prot_P27796 [cytoplasm] → acetyl-CoA [peroxisome] + butanoyl-CoA [peroxisome]
   Genes: POT1

48. acetyl-CoA C-acyltransferase (hexanoyl-CoA) (No1)
   CoA [peroxisome] + 3-oxooctanoyl-CoA [peroxisome] + 1.8769e-05 prot_P27796 [cytoplasm] → acetyl-CoA [peroxisome] + hexanoyl-CoA [peroxisome]
   Genes: POT1

49. acetyl-CoA C-acyltransferase (stearoyl-CoA) (No1)
   CoA [peroxisome] + 3-oxoicosanoyl-CoA [peroxisome] + 1.8769e-05 prot_P27796 [cytoplasm] → acetyl-CoA [peroxisome] + stearoyl-CoA [peroxisome]
   Genes: POT1

50. acetyl-CoA C-acyltransferase (icosanoyl-CoA) (No1)
   CoA [peroxisome] + 3-oxodocosanoyl-CoA [peroxisome] + 1.8769e-05 prot_P27796 [cytoplasm] → acetyl-CoA [peroxisome] + icosanoyl-CoA [peroxisome]
   Genes: POT1

51. acetyl-CoA C-acyltransferase (docosanoyl-CoA) (No1)
   CoA [peroxisome] + 3-oxotetracosanoyl-CoA [peroxisome] + 1.8769e-05 prot_P27796 [cytoplasm] → acetyl-CoA [peroxisome] + docosanoyl-CoA [peroxisome]
   Genes: POT1

52. acetyl-CoA C-acyltransferase (cis-tetradec-7-enoyl-CoA) (No1)
   CoA [peroxisome] + 3-oxo-cis-hexadec-9-enoyl-CoA [peroxisome] + 1.8769e-05 prot_P27796 [cytoplasm] → acetyl-CoA [peroxisome] + cis-tetradec-7-enoyl-CoA [peroxisome]
   Genes: POT1

53. acetyl-CoA C-acyltransferase (cis-dodec-5-enoyl-CoA) (No1)
   CoA [peroxisome] + 3-oxo-cis-tetradec-7-enoyl-CoA [peroxisome] + 1.8769e-05 prot_P27796 [cytoplasm] → acetyl-CoA [peroxisome] + cis-dodec-5-enoyl-CoA [peroxisome]
   Genes: POT1

54. acetyl-CoA C-acyltransferase (cis-dec-3-enoyl-CoA) (No1)
   CoA [peroxisome] + 3-oxo-cis-dodec-5-enoyl-CoA [peroxisome] + 1.8769e-05 prot_P27796 [cytoplasm] → acetyl-CoA [peroxisome] + cis-dec-3-enoyl-CoA [peroxisome]
   Genes: POT1

55. acetyl-CoA C-acyltransferase (cis-hexadec-7-enoyl-CoA) (No1)
   CoA [peroxisome] + 3-oxo-cis-octadec-9-enoyl-CoA [peroxisome] + 1.8769e-05 prot_P27796 [cytoplasm] → acetyl-CoA [peroxisome] + cis-hexadec-7-enoyl-CoA [peroxisome]
   Genes: POT1

56. acetyl-CoA C-acyltransferase (cis-tetradec-5-enoyl-CoA) (No1)
   CoA [peroxisome] + 3-oxo-cis-hexadec-7-enoyl-CoA [peroxisome] + 1.8769e-05 prot_P27796 [cytoplasm] → acetyl-CoA [peroxisome] + cis-tetradec-5-enoyl-CoA [peroxisome]
   Genes: POT1

57. acetyl-CoA C-acyltransferase (cis-dodec-3-enoyl-CoA) (No1)
   CoA [peroxisome] + 3-oxo-cis-tetradec-5-enoyl-CoA [peroxisome] + 1.8769e-05 prot_P27796 [cytoplasm] → acetyl-CoA [peroxisome] + cis-dodec-3-enoyl-CoA [peroxisome]
   Genes: POT1

58. acetyl-CoA C-acetyltransferase (No1)
   2 acetyl-CoA + 3.0864e-07 prot_P41338 → acetoacetyl-CoA + CoA  (cytoplasm)
   Genes: ERG10

59. hydroxymethylglutaryl CoA synthase (No1)
   acetoacetyl-CoA + acetyl-CoA + H2O + 0.00066934 prot_P54839 → 3-hydroxy-3-methylglutaryl-CoA + CoA + H+  (cytoplasm)
   Genes: ERG13

60. acetyl-CoA C-acetyltransferase (reversible) (No1)
   acetoacetyl-CoA + CoA + 5.5556e-11 prot_P41338 → 2 acetyl-CoA  (cytoplasm)
   Genes: ERG10

61. glycine-cleavage complex (lipoylprotein) (No1)
   H+ [mitochondrion] + L-glycine [mitochondrion] + lipoylprotein [mitochondrion] + 1.6898e-07 prot_P09624 [cytoplasm] + 1.6898e-07 prot_P39726 [cytoplasm] + 1.6898e-07 prot_P48015 [cytoplasm] + 1.6898e-07 prot_P49095 [cytoplasm] → CO2 [mitochondrion] + S(8)-aminomethyldihydrolipoylprotein [mitochondrion]
   Genes: GCV3 and GCV1 and LPD1 and GCV2

62. glycine-cleavage complex (lipoylprotein) (No1)
   S(8)-aminomethyldihydrolipoylprotein [mitochondrion] + THF [mitochondrion] + 1.6898e-07 prot_P09624 [cytoplasm] + 1.6898e-07 prot_P39726 [cytoplasm] + 1.6898e-07 prot_P48015 [cytoplasm] + 1.6898e-07 prot_P49095 [cytoplasm] → 5,10-methylenetetrahydrofolate [mitochondrion] + ammonium [mitochondrion] + dihydrolipoylprotein [mitochondrion]
   Genes: GCV3 and GCV1 and LPD1 and GCV2

63. glycine-cleavage complex (lipoylprotein) (No1)
   dihydrolipoylprotein [mitochondrion] + NAD [mitochondrion] + 1.6898e-07 prot_P09624 [cytoplasm] + 1.6898e-07 prot_P39726 [cytoplasm] + 1.6898e-07 prot_P48015 [cytoplasm] + 1.6898e-07 prot_P49095 [cytoplasm] → H+ [mitochondrion] + lipoylprotein [mitochondrion] + NADH [mitochondrion]
   Genes: GCV3 and GCV1 and LPD1 and GCV2

Subsystem: Valine, leucine and isoleucine degradation